Pathway: Fatty acid metabolism - Streptococcus pneumoniae Hungary19A 6 (serotype 19A)
KEGG pathway spv01212
Organism: Streptococcus pneumoniae Hungary19A 6 (serotype 19A) (Prokaryotes > Bacteria > Bacilli > Streptococcus)
Projected from a reference pathway through KEGG orthologs, so not all of it need apply to this organism.
Class: Pathway map

[Fatty acid biosynthesis, elongation (module M00083, complete in this genome)]
(1) Acetyl-[acyl-carrier protein] + Malonyl-[acyl-carrier protein] => Acetoacetyl-[acp]. Acetyl-[acyl-carrier protein] + Malonyl-[acyl-carrier protein] <=> Acetoacetyl-[acp] + CO2 + Acyl-carrier protein (R04355, EC 2.3.1.179). Catalysed by 3-oxoacyl-[acyl-carrier-protein] synthase II: SPH_0531.
(2) Acetoacetyl-[acp] => (3R)-3-Hydroxybutanoyl-[acyl-carrier protein]. (3R)-3-Hydroxybutanoyl-[acyl-carrier protein] + NADP+ <=> Acetoacetyl-[acp] + NADPH + H+ (R04533, EC 1.1.1.100). Catalysed by 3-oxoacyl-[acyl-carrier protein] reductase: fabG (SPH_0529), SPH_0895.
(3) (3R)-3-Hydroxybutanoyl-[acyl-carrier protein] => But-2-enoyl-[acyl-carrier protein]. (3R)-3-Hydroxybutanoyl-[acyl-carrier protein] <=> But-2-enoyl-[acyl-carrier protein] + H2O (R04428, EC 4.2.1.59). Catalysed by 3-hydroxyacyl-[acyl-carrier-protein] dehydratase: fabZ (SPH_0533).
(4) But-2-enoyl-[acyl-carrier protein] => Butyryl-[acp]. Butyryl-[acp] + NAD+ <=> But-2-enoyl-[acyl-carrier protein] + NADH + H+ (R04429, EC 1.3.1.9). Catalysed by enoyl-[acyl-carrier protein] reductase II: SPH_0527.
(5) Butyryl-[acp] + Malonyl-[acyl-carrier protein] => 3-Oxohexanoyl-[acp]. Butyryl-[acp] + Malonyl-[acyl-carrier protein] <=> 3-Oxohexanoyl-[acp] + CO2 + Acyl-carrier protein (R04952, EC 2.3.1.179). Catalysed by 3-oxoacyl-[acyl-carrier-protein] synthase II: SPH_0531.
(6) 3-Oxohexanoyl-[acp] => (3R)-3-Hydroxyhexanoyl-[acyl-carrier protein]. (3R)-3-Hydroxyhexanoyl-[acyl-carrier protein] + NADP+ <=> 3-Oxohexanoyl-[acp] + NADPH + H+ (R04953, EC 1.1.1.100). Catalysed by 3-oxoacyl-[acyl-carrier protein] reductase: fabG, SPH_0895.
(7) (3R)-3-Hydroxyhexanoyl-[acyl-carrier protein] => trans-Hex-2-enoyl-[acp]. (3R)-3-Hydroxyhexanoyl-[acyl-carrier protein] <=> trans-Hex-2-enoyl-[acp] + H2O (R04954, EC 4.2.1.59). Catalysed by 3-hydroxyacyl-[acyl-carrier-protein] dehydratase: fabZ.
(8) trans-Hex-2-enoyl-[acp] => Hexanoyl-[acp]. Hexanoyl-[acp] + NAD+ <=> trans-Hex-2-enoyl-[acp] + NADH + H+ (R04955, EC 1.3.1.9). Catalysed by enoyl-[acyl-carrier protein] reductase II: SPH_0527.
(9) Hexanoyl-[acp] + Malonyl-[acyl-carrier protein] => 3-Oxooctanoyl-[acp]. Hexanoyl-[acp] + Malonyl-[acyl-carrier protein] <=> 3-Oxooctanoyl-[acp] + CO2 + Acyl-carrier protein (R04957, EC 2.3.1.179). Catalysed by 3-oxoacyl-[acyl-carrier-protein] synthase II: SPH_0531.
(10) 3-Oxooctanoyl-[acp] => (3R)-3-Hydroxyoctanoyl-[acyl-carrier protein]. (3R)-3-Hydroxyoctanoyl-[acyl-carrier protein] + NADP+ <=> 3-Oxooctanoyl-[acp] + NADPH + H+ (R04536, EC 1.1.1.100). Catalysed by 3-oxoacyl-[acyl-carrier protein] reductase: fabG, SPH_0895.
(11) (3R)-3-Hydroxyoctanoyl-[acyl-carrier protein] => trans-Oct-2-enoyl-[acp]. (3R)-3-Hydroxyoctanoyl-[acyl-carrier protein] <=> trans-Oct-2-enoyl-[acp] + H2O (R04537, EC 4.2.1.59). Catalysed by 3-hydroxyacyl-[acyl-carrier-protein] dehydratase: fabZ.
(12) trans-Oct-2-enoyl-[acp] => Octanoyl-[acp]. Octanoyl-[acp] + NAD+ <=> trans-Oct-2-enoyl-[acp] + NADH + H+ (R04958, EC 1.3.1.9). Catalysed by enoyl-[acyl-carrier protein] reductase II: SPH_0527.
(13) Octanoyl-[acp] + Malonyl-[acyl-carrier protein] => 3-Oxodecanoyl-[acp]. Octanoyl-[acp] + Malonyl-[acyl-carrier protein] <=> 3-Oxodecanoyl-[acp] + CO2 + Acyl-carrier protein (R04960, EC 2.3.1.179). Catalysed by 3-oxoacyl-[acyl-carrier-protein] synthase II: SPH_0531.
(14) 3-Oxodecanoyl-[acp] => (3R)-3-Hydroxydecanoyl-[acyl-carrier protein]. (3R)-3-Hydroxydecanoyl-[acyl-carrier protein] + NADP+ <=> 3-Oxodecanoyl-[acp] + NADPH (R04534, EC 1.1.1.100). Catalysed by 3-oxoacyl-[acyl-carrier protein] reductase: fabG, SPH_0895.
(15) (3R)-3-Hydroxydecanoyl-[acyl-carrier protein] => trans-Dec-2-enoyl-[acp]. (3R)-3-Hydroxydecanoyl-[acyl-carrier protein] <=> trans-Dec-2-enoyl-[acp] + H2O (R04535, EC 4.2.1.59). Catalysed by 3-hydroxyacyl-[acyl-carrier-protein] dehydratase: fabZ.
(16) trans-Dec-2-enoyl-[acp] => Decanoyl-[acp]. Decanoyl-[acp] + NAD+ <=> trans-Dec-2-enoyl-[acp] + NADH + H+ (R04961, EC 1.3.1.9). Catalysed by enoyl-[acyl-carrier protein] reductase II: SPH_0527.
(17) Decanoyl-[acp] + Malonyl-[acyl-carrier protein] => 3-Oxododecanoyl-[acp]. Decanoyl-[acp] + Malonyl-[acyl-carrier protein] <=> 3-Oxododecanoyl-[acp] + CO2 + Acyl-carrier protein (R04963, EC 2.3.1.179). Catalysed by 3-oxoacyl-[acyl-carrier-protein] synthase II: SPH_0531.
(18) 3-Oxododecanoyl-[acp] => (3R)-3-Hydroxydodecanoyl-[acyl-carrier protein]. (3R)-3-Hydroxydodecanoyl-[acyl-carrier protein] + NADP+ <=> 3-Oxododecanoyl-[acp] + NADPH + H+ (R04964, EC 1.1.1.100). Catalysed by 3-oxoacyl-[acyl-carrier protein] reductase: fabG, SPH_0895.
(19) (3R)-3-Hydroxydodecanoyl-[acyl-carrier protein] => trans-Dodec-2-enoyl-[acp]. (3R)-3-Hydroxydodecanoyl-[acyl-carrier protein] <=> trans-Dodec-2-enoyl-[acp] + H2O (R04965, EC 4.2.1.59). Catalysed by 3-hydroxyacyl-[acyl-carrier-protein] dehydratase: fabZ.
(20) trans-Dodec-2-enoyl-[acp] => Dodecanoyl-[acyl-carrier protein]. Dodecanoyl-[acyl-carrier protein] + NAD+ <=> trans-Dodec-2-enoyl-[acp] + NADH + H+ (R04724, EC 1.3.1.9). Catalysed by enoyl-[acyl-carrier protein] reductase II: SPH_0527.
(21) Dodecanoyl-[acyl-carrier protein] + Malonyl-[acyl-carrier protein] => 3-Oxotetradecanoyl-[acp]. Dodecanoyl-[acyl-carrier protein] + Malonyl-[acyl-carrier protein] <=> 3-Oxotetradecanoyl-[acp] + CO2 + Acyl-carrier protein (R04726, EC 2.3.1.179). Catalysed by 3-oxoacyl-[acyl-carrier-protein] synthase II: SPH_0531.
(22) 3-Oxotetradecanoyl-[acp] => (3R)-3-Hydroxytetradecanoyl-[acyl-carrier protein]. (3R)-3-Hydroxytetradecanoyl-[acyl-carrier protein] + NADP+ <=> 3-Oxotetradecanoyl-[acp] + NADPH + H+ (R04566, EC 1.1.1.100). Catalysed by 3-oxoacyl-[acyl-carrier protein] reductase: fabG, SPH_0895.
(23) (3R)-3-Hydroxytetradecanoyl-[acyl-carrier protein] => trans-Tetradec-2-enoyl-[acp]. (3R)-3-Hydroxytetradecanoyl-[acyl-carrier protein] <=> trans-Tetradec-2-enoyl-[acp] + H2O (R04568, EC 4.2.1.59). Catalysed by 3-hydroxyacyl-[acyl-carrier-protein] dehydratase: fabZ.
(24) trans-Tetradec-2-enoyl-[acp] => Tetradecanoyl-[acp]. Tetradecanoyl-[acp] + NAD+ <=> trans-Tetradec-2-enoyl-[acp] + NADH + H+ (R04966, EC 1.3.1.9). Catalysed by enoyl-[acyl-carrier protein] reductase II: SPH_0527.
(25) Tetradecanoyl-[acp] + Malonyl-[acyl-carrier protein] => 3-Oxohexadecanoyl-[acp]. Tetradecanoyl-[acp] + Malonyl-[acyl-carrier protein] <=> 3-Oxohexadecanoyl-[acp] + CO2 + Acyl-carrier protein (R04968, EC 2.3.1.179). Catalysed by 3-oxoacyl-[acyl-carrier-protein] synthase II: SPH_0531.
(26) 3-Oxohexadecanoyl-[acp] => (3R)-3-Hydroxypalmitoyl-[acyl-carrier protein]. (3R)-3-Hydroxypalmitoyl-[acyl-carrier protein] + NADP+ <=> 3-Oxohexadecanoyl-[acp] + NADPH + H+ (R04543, EC 1.1.1.100). Catalysed by 3-oxoacyl-[acyl-carrier protein] reductase: fabG, SPH_0895.
(27) (3R)-3-Hydroxypalmitoyl-[acyl-carrier protein] => trans-Hexadec-2-enoyl-[acp]. (3R)-3-Hydroxypalmitoyl-[acyl-carrier protein] <=> trans-Hexadec-2-enoyl-[acp] + H2O (R04544, EC 4.2.1.59). Catalysed by 3-hydroxyacyl-[acyl-carrier-protein] dehydratase: fabZ.
(28) trans-Hexadec-2-enoyl-[acp] => Hexadecanoyl-[acp]. Hexadecanoyl-[acp] + NAD+ <=> trans-Hexadec-2-enoyl-[acp] + NADH + H+ (R04969, EC 1.3.1.9). Catalysed by enoyl-[acyl-carrier protein] reductase II: SPH_0527.

[Fatty acid biosynthesis, initiation (module M00082, complete in this genome)]
(1) Acetyl-CoA => Malonyl-CoA. ATP + Acetyl-CoA + HCO3- <=> ADP + Orthophosphate + Malonyl-CoA (R00742, EC 6.4.1.2). Catalysed by acetyl-CoA carboxylase, biotin carboxylase subunit: accC (SPH_0534); acetyl-CoA carboxylase carboxyl transferase subunit alpha: accA (SPH_0536); acetyl-CoA carboxylase carboxyl transferase subunit beta: accD (SPH_0535); acetyl-CoA carboxylase biotin carboxyl carrier protein: accB (SPH_0532).
(2) Malonyl-CoA => Malonyl-[acyl-carrier protein]. Malonyl-CoA + Acyl-carrier protein <=> CoA + Malonyl-[acyl-carrier protein] (R01626, EC 2.3.1.39). Catalysed by [acyl-carrier-protein] S-malonyltransferase: fabD (SPH_0528).
(3) From the substrate of step 1: Acetyl-CoA => Acetyl-[acyl-carrier protein]. Reaction R01624. No gene is listed for this step.
(4) Acetyl-[acyl-carrier protein] + Malonyl-[acyl-carrier protein] => Acetoacetyl-[acp]. Reaction R04355 (SPH_0531), as in step 1 of module M00083.
Alternative to steps 3-4: Acetyl-CoA + Malonyl-[acyl-carrier protein] => Acetoacetyl-[acp]. Acetyl-CoA + Malonyl-[acyl-carrier protein] <=> Acetoacetyl-[acp] + CoA + CO2 (R10707, EC 2.3.1.180). Catalysed by 3-oxoacyl-[acyl-carrier-protein] synthase III: SPH_0525.

[Further reactions]
Hexadecanoyl-[acp] => 3-Oxostearoyl-[acp]. Hexadecanoyl-[acp] + Malonyl-[acyl-carrier protein] <=> 3-Oxostearoyl-[acp] + Acyl-carrier protein + CO2 (R07762, EC 2.3.1.179). Catalysed by 3-oxoacyl-[acyl-carrier-protein] synthase II: SPH_0531.
3-Oxostearoyl-[acp] => (3R)-3-Hydroxyoctadecanoyl-[acyl-carrier protein]. 3-Oxostearoyl-[acp] + NADPH + H+ <=> (3R)-3-Hydroxyoctadecanoyl-[acyl-carrier protein] + NADP+ (R07763, EC 1.1.1.100). Catalysed by 3-oxoacyl-[acyl-carrier protein] reductase: fabG, SPH_0895.
(3R)-3-Hydroxyoctadecanoyl-[acyl-carrier protein] => (2E)-Octadecenoyl-[acp]. (3R)-3-Hydroxyoctadecanoyl-[acyl-carrier protein] <=> (2E)-Octadecenoyl-[acp] + H2O (R07764, EC 2.3.1.-, 4.2.1.-). Catalysed by 3-hydroxyacyl-[acyl-carrier-protein] dehydratase: fabZ.
(2E)-Octadecenoyl-[acp] => Octadecanoyl-[acyl-carrier protein]. (2E)-Octadecenoyl-[acp] + NADH + H+ <=> Octadecanoyl-[acyl-carrier protein] + NAD+ (R07765, EC 1.3.1.9). Catalysed by enoyl-[acyl-carrier protein] reductase II: SPH_0527.

[Modules complete in this genome]
Fatty acid biosynthesis, initiation (M00082)
Fatty acid biosynthesis, elongation (M00083)
